Fatty acid synthesis in Prevotella corporis DSM 18810 = JCM 8529
Subsystem of Prevotella_corporis_DSM_18810 (opencobra/cobratoolbox), a genome-scale metabolic model of Prevotella corporis DSM 18810 = JCM 8529. It holds 123 reactions and 7 genes.

1. 2-methylpropionyl-ACPmalonyl-[acyl-carrier-protein] C-acyltransferase (decarboxylating) (3OAS2M3)
   2-methylpropionyl-ACP,isobutyryl-ACP + H+ + Malonyl-[acyl-carrier protein] -> 4-methyl-3-oxo-pentanoyl-ACP + acyl carrier protein + CO2  (cytosol)
   Genes: g.207237.CDS.253 and g.207237.CDS.266

2. 4-methyl-3-oxo-pentanoyl-ACPNADP+ oxidoreductase (3OAR4M5)
   4-methyl-3-oxo-pentanoyl-ACP + H+ + NADPH <-> 4-methyl-3-hydroxy-pentanoyl-ACP + NADP+  (cytosol)
   Genes: g.207237.CDS.1056

3. 4-methyl-3-hydroxy-pentanoyl-ACP hydro-lyase (3HAD4M5)
   4-methyl-3-hydroxy-pentanoyl-ACP -> 4-methyl-trans-pent-2-enoyl-ACP + H2O  (cytosol)
   Genes: g.207237.CDS.1279

4. 4-methyl-trans-pent-2-enoyl-ACPNAD+ oxidoreductase (A-specific) (EAR4M5x)
   4-methyl-trans-pent-2-enoyl-ACP + H+ + NADH -> 4-methyl-pentanoyl-ACP + NAD+  (cytosol)
   Genes: g.207237.CDS.398

5. 4-methyl-pentanoyl-ACPmalonyl-[acyl-carrier-protein] C-acyltransferase (decarboxylating) (3OAS4M5)
   4-methyl-pentanoyl-ACP + H+ + Malonyl-[acyl-carrier protein] -> 6-methyl-3-oxo-heptanoyl-ACP + acyl carrier protein + CO2  (cytosol)
   Genes: g.207237.CDS.266 and g.207237.CDS.253

6. 6-methyl-3-oxo-heptanoyl-ACPNADP+ oxidoreductase (3OAR6M7)
   6-methyl-3-oxo-heptanoyl-ACP + H+ + NADPH <-> 6-methyl-3-hydroxy-heptanoyl-ACP + NADP+  (cytosol)
   Genes: g.207237.CDS.1056

7. 6-methyl-3-hydroxy-heptanoyl-ACP hydro-lyase (3HAD6M7)
   6-methyl-3-hydroxy-heptanoyl-ACP -> 6-methyl-trans-hept-2-enoyl-ACP + H2O  (cytosol)
   Genes: g.207237.CDS.1279

8. 6-methyl-trans-hept-2-enoyl-ACPNAD+ oxidoreductase (A-specific) (EAR6M7x)
   6-methyl-trans-hept-2-enoyl-ACP + H+ + NADH -> 6-methyl-heptanoyl-ACP + NAD+  (cytosol)
   Genes: g.207237.CDS.398

9. 6-methyl-heptanoyl-ACPmalonyl-[acyl-carrier-protein] C-acyltransferase (decarboxylating) (3OAS6M7)
   6-methyl-heptanoyl-ACP + H+ + Malonyl-[acyl-carrier protein] -> 8-methyl-3-oxo-nonanoyl-ACP + acyl carrier protein + CO2  (cytosol)
   Genes: g.207237.CDS.266 and g.207237.CDS.253

10. 8-methyl-3-oxo-nonanoyl-ACPNADP+ oxidoreductase (3OAR8M9)
   8-methyl-3-oxo-nonanoyl-ACP + H+ + NADPH <-> 8-methyl-3-hydroxy-nonanoyl-ACP + NADP+  (cytosol)
   Genes: g.207237.CDS.1056

11. 8-methyl-3-hydroxy-nonanoyl-ACP hydro-lyase (3HAD8M9)
   8-methyl-3-hydroxy-nonanoyl-ACP -> 8-methyl-trans-non-2-enoyl-ACP + H2O  (cytosol)
   Genes: g.207237.CDS.1279

12. 8-methyl-trans-non-2-enoyl-ACPNAD+ oxidoreductase (A-specific) (EAR8M9x)
   8-methyl-trans-non-2-enoyl-ACP + H+ + NADH -> 8-methyl-nonanoyl-ACP + NAD+  (cytosol)
   Genes: g.207237.CDS.398

13. 8-methyl-nonanoyl-ACPmalonyl-[acyl-carrier-protein] C-acyltransferase (decarboxylating) (3OAS8M9)
   8-methyl-nonanoyl-ACP + H+ + Malonyl-[acyl-carrier protein] -> 10-methyl-3-oxo-undecanoyl-ACP + acyl carrier protein + CO2  (cytosol)
   Genes: g.207237.CDS.266 and g.207237.CDS.253

14. 10-methyl-3-oxo-undecanoyl-ACPNADP+ oxidoreductase (3OAR10M11)
   10-methyl-3-oxo-undecanoyl-ACP + H+ + NADPH <-> 10-methyl-3-hydroxy-undecanoyl-ACP + NADP+  (cytosol)
   Genes: g.207237.CDS.1056

15. 10-methyl-3-hydroxy-undecanoyl-ACP hydro-lyase (3HAD10M11)
   10-methyl-3-hydroxy-undecanoyl-ACP -> 10-methyl-trans-undec-2-enoyl-ACP + H2O  (cytosol)
   Genes: g.207237.CDS.1279

16. 10-methyl-trans-undec-2-enoyl-ACPNAD+ oxidoreductase (A-specific) (EAR10M11x)
   10-methyl-trans-undec-2-enoyl-ACP + H+ + NADH -> 10-methyl-undecanoyl-ACP + NAD+  (cytosol)
   Genes: g.207237.CDS.398

17. 10-methyl-undecanoyl-ACPmalonyl-[acyl-carrier-protein] C-acyltransferase (decarboxylating) (3OAS10M11)
   10-methyl-undecanoyl-ACP + H+ + Malonyl-[acyl-carrier protein] -> 12-methyl-3-oxo-tridecanoyl-ACP + acyl carrier protein + CO2  (cytosol)
   Genes: g.207237.CDS.253 and g.207237.CDS.266

18. 12-methyl-3-oxo-tridecanoyl-ACPNADP+ oxidoreductase (3OAR12M13)
   12-methyl-3-oxo-tridecanoyl-ACP + H+ + NADPH <-> 12-methyl-3-hydroxy-tridecanoyl-ACP + NADP+  (cytosol)
   Genes: g.207237.CDS.1056

19. 12-methyl-3-hydroxy-tridecanoyl-ACP hydro-lyase (3HAD12M13)
   12-methyl-3-hydroxy-tridecanoyl-ACP -> 12-methyl-trans-tridec-2-enoyl-ACP + H2O  (cytosol)
   Genes: g.207237.CDS.1279

20. 12-methyl-trans-tridec-2-enoyl-ACPNAD+ oxidoreductase (A-specific) (EAR12M13x)
   12-methyl-trans-tridec-2-enoyl-ACP + H+ + NADH -> 12-methyl-tridecanoyl-ACP + NAD+  (cytosol)
   Genes: g.207237.CDS.398

21. 12-methyl-tridecanoyl-ACPmalonyl-[acyl-carrier-protein] C-acyltransferase (decarboxylating) (3OAS12M13)
   12-methyl-tridecanoyl-ACP + H+ + Malonyl-[acyl-carrier protein] -> 14-methyl-3-oxo-pentadecanoyl-ACP + acyl carrier protein + CO2  (cytosol)
   Genes: g.207237.CDS.253 and g.207237.CDS.266

22. 14-methyl-3-oxo-pentadecanoyl-ACPNADP+ oxidoreductase (3OAR14M15)
   14-methyl-3-oxo-pentadecanoyl-ACP + H+ + NADPH <-> 14-methyl-3-hydroxy-pentadecanoyl-ACP + NADP+  (cytosol)
   Genes: g.207237.CDS.1056

23. 14-methyl-3-hydroxy-pentadecanoyl-ACP hydro-lyase (3HAD14M15)
   14-methyl-3-hydroxy-pentadecanoyl-ACP -> 14-methyl-trans-pentadec-2-enoyl-ACP + H2O  (cytosol)
   Genes: g.207237.CDS.1279

24. 14-methyl-trans-pentadec-2-enoyl-ACPNAD+ oxidoreductase (A-specific) (EAR14M15x)
   14-methyl-trans-pentadec-2-enoyl-ACP + H+ + NADH -> 14-methyl-pentadecanoyl-ACP + NAD+  (cytosol)
   Genes: g.207237.CDS.398

25. acyl-[acyl-carrier-protein] synthetase  (n-C18:0) (AACPS6), EC 6.2.1.20
   acyl carrier protein + ATP + octadecanoate (n-C18:0) -> AMP + Octadecanoyl-ACP (n-C18:0ACP) + Diphosphate  (cytosol)

26. acyl-[acyl-carrier-protein] synthetase  (n-C12:0) (AACPS7), EC 6.2.1.
   acyl carrier protein + ATP + laurate -> AMP + Dodecanoyl-ACP (n-C12:0ACP) + Diphosphate  (cytosol)

27. 3-oxoacyl-[acyl-carrier-protein] synthase (n-C14:0) (3OAS140), EC 2.3.1.86
   Dodecanoyl-ACP (n-C12:0ACP) + H+ + Malonyl-[acyl-carrier protein] -> 3-Oxotetradecanoyl-[acyl-carrier protein] + acyl carrier protein + CO2  (cytosol)
   Genes: g.207237.CDS.253 and g.207237.CDS.266

28. 3-oxoacyl-[acyl-carrier-protein] reductase (n-C14:0) (3OAR140), EC 1.1.1.100, 2.3.1.-, 2.3.1.85
   3-Oxotetradecanoyl-[acyl-carrier protein] + H+ + NADPH <-> (R)-3-Hydroxytetradecanoyl-[acyl-carrier protein] + NADP+  (cytosol)
   Genes: g.207237.CDS.1056

29. 3-hydroxyacyl-[acyl-carrier-protein] dehydratase (n-C14:0) (3HAD140), EC 2.3.1.-, 2.3.1.85, 2.3.1.86
   (R)-3-Hydroxytetradecanoyl-[acyl-carrier protein] -> H2O + trans-Tetradec-2-enoyl-[acyl-carrier protein]  (cytosol)
   Genes: g.207237.CDS.1279

30. enoyl-[acyl-carrier-protein] reductase (NADH) (n-C14:0) (EAR140x), EC 2.3.1.-
   H+ + NADH + trans-Tetradec-2-enoyl-[acyl-carrier protein] -> Myristoyl-ACP (n-C14:0ACP) + NAD+  (cytosol)
   Genes: g.207237.CDS.398

31. 3-oxoacyl-[acyl-carrier-protein] synthase (n-C16:0) (3OAS160), EC 2.3.1.86
   H+ + Malonyl-[acyl-carrier protein] + Myristoyl-ACP (n-C14:0ACP) -> 3-Oxohexadecanoyl-[acyl-carrier protein] + acyl carrier protein + CO2  (cytosol)
   Genes: g.207237.CDS.266 and g.207237.CDS.253

32. 3-oxoacyl-[acyl-carrier-protein] reductase (n-C16:0) (3OAR160), EC 1.1.1.100, 2.3.1.-, 2.3.1.85
   3-Oxohexadecanoyl-[acyl-carrier protein] + H+ + NADPH <-> R-3-hydroxypalmitoyl-[acyl-carrier protein] + NADP+  (cytosol)
   Genes: g.207237.CDS.1056

33. 3-hydroxyacyl-[acyl-carrier-protein] dehydratase (n-C16:0) (3HAD160), EC 2.3.1.-, 2.3.1.85, 2.3.1.86
   R-3-hydroxypalmitoyl-[acyl-carrier protein] -> H2O + trans-Hexadec-2-enoyl-[acyl-carrier protein]  (cytosol)
   Genes: g.207237.CDS.1279

34. enoyl-[acyl-carrier-protein] reductase (NADH) (n-C16:0) (EAR160x), EC 1.3.1.9
   H+ + NADH + trans-Hexadec-2-enoyl-[acyl-carrier protein] -> NAD+ + Palmitoyl-ACP (n-C16:0ACP)  (cytosol)
   Genes: g.207237.CDS.398

35. 3-oxoacyl-[acyl-carrier-protein] synthase (n-C18:0) (3OAS180), EC 2.3.1.41
   H+ + Malonyl-[acyl-carrier protein] + Palmitoyl-ACP (n-C16:0ACP) -> 3-Oxooctadecanoyl-[acyl-carrier protein] + acyl carrier protein + CO2  (cytosol)
   Genes: g.207237.CDS.266 and g.207237.CDS.253

36. 3-oxoacyl-[acyl-carrier-protein] reductase (n-C18:0) (3OAR180), EC 1.1.1.100
   3-Oxooctadecanoyl-[acyl-carrier protein] + H+ + NADPH <-> (R)-3-Hydroxyoctadecanoyl-[acyl-carrier protein] + NADP+  (cytosol)
   Genes: g.207237.CDS.1056

37. 3-hydroxyacyl-[acyl-carrier-protein] dehydratase (n-C18:0) (3HAD180), EC 2.3.1.-, 4.2.1.-, 4.2.1.61
   (R)-3-Hydroxyoctadecanoyl-[acyl-carrier protein] -> H2O + trans-octadec-2-enoyl-[acyl-carrier protein]  (cytosol)
   Genes: g.207237.CDS.1279

38. enoyl-[acyl-carrier-protein] reductase (NADH) (n-C18:0) (EAR180x), EC 1.3.1.9
   H+ + NADH + trans-octadec-2-enoyl-[acyl-carrier protein] -> NAD+ + Octadecanoyl-ACP (n-C18:0ACP)  (cytosol)
   Genes: g.207237.CDS.398

39. 3-hydroxy-palmetoyl-ACP synthesis (KAS_HP)
   2 H+ + Malonyl-[acyl-carrier protein] + Myristoyl-ACP (n-C14:0ACP) + NADPH -> R-3-hydroxypalmitoyl-[acyl-carrier protein] + acyl carrier protein + CO2 + NADP+  (cytosol)

40. 3-hydroxy-myristoyl-ACP synthesis (KAS16)
   Dodecanoyl-ACP (n-C12:0ACP) + 2 H+ + Malonyl-[acyl-carrier protein] + NADPH -> (R)-3-Hydroxytetradecanoyl-[acyl-carrier protein] + acyl carrier protein + CO2 + NADP+  (cytosol)

41. 3-methylbutanoyl-ACPmalonyl-[acyl-carrier-protein] C-acyltransferase (decarboxylating) (3OAS3M4)
   3-methylbutanoyl-ACP,isovaleryl-ACP + H+ + Malonyl-[acyl-carrier protein] -> 5-methyl-3-oxo-hexanoyl-ACP + acyl carrier protein + CO2  (cytosol)
   Genes: g.207237.CDS.266 and g.207237.CDS.253

42. 5-methyl-3-oxo-hexanoyl-ACPNADP+ oxidoreductase (3OAR5M6)
   5-methyl-3-oxo-hexanoyl-ACP + H+ + NADPH <-> 5-methyl-3-hydroxy-hexanoyl-ACP + NADP+  (cytosol)
   Genes: g.207237.CDS.1056

43. 5-methyl-3-hydroxy-hexanoyl-ACP hydro-lyase (3HAD5M6)
   5-methyl-3-hydroxy-hexanoyl-ACP -> 5-methyl-trans-hex-2-enoyl-ACP + H2O  (cytosol)
   Genes: g.207237.CDS.1279

44. 5-methyl-trans-hex-2-enoyl-ACPNAD+ oxidoreductase (A-specific) (EAR5M6x)
   5-methyl-trans-hex-2-enoyl-ACP + H+ + NADH -> 5-methyl-hexanoyl-ACP + NAD+  (cytosol)
   Genes: g.207237.CDS.398

45. 5-methyl-hexanoyl-ACPmalonyl-[acyl-carrier-protein] C-acyltransferase (decarboxylating) (3OAS5M6)
   5-methyl-hexanoyl-ACP + H+ + Malonyl-[acyl-carrier protein] -> 7-methyl-3-oxo-octanoyl-ACP + acyl carrier protein + CO2  (cytosol)
   Genes: g.207237.CDS.253 and g.207237.CDS.266

46. 7-methyl-3-oxo-octanoyl-ACPNADP+ oxidoreductase (3OAR7M8)
   7-methyl-3-oxo-octanoyl-ACP + H+ + NADPH <-> 7-methyl-3-hydroxy-octanoyl-ACP + NADP+  (cytosol)
   Genes: g.207237.CDS.1056

47. 7-methyl-3-hydroxy-octanoyl-ACP hydro-lyase (3HAD7M8)
   7-methyl-3-hydroxy-octanoyl-ACP -> 7-methyl-trans-oct-2-enoyl-ACP + H2O  (cytosol)
   Genes: g.207237.CDS.1279

48. 7-methyl-trans-oct-2-enoyl-ACPNAD+ oxidoreductase (A-specific) (EAR7M8x)
   7-methyl-trans-oct-2-enoyl-ACP + H+ + NADH -> 7-methyl-octanoyl-ACP + NAD+  (cytosol)
   Genes: g.207237.CDS.398

49. 7-methyl-octanoyl-ACPmalonyl-[acyl-carrier-protein] C-acyltransferase (decarboxylating) (3OAS7M8)
   7-methyl-octanoyl-ACP + H+ + Malonyl-[acyl-carrier protein] -> 9-methyl-3-oxo-decanoyl-ACP + acyl carrier protein + CO2  (cytosol)
   Genes: g.207237.CDS.253 and g.207237.CDS.266

50. 9-methyl-3-oxo-decanoyl-ACPNADP+ oxidoreductase (3OAR9M10)
   9-methyl-3-oxo-decanoyl-ACP + H+ + NADPH <-> 9-methyl-3-hydroxy-decanoyl-ACP + NADP+  (cytosol)
   Genes: g.207237.CDS.1056

51. 9-methyl-3-hydroxy-decanoyl-ACP hydro-lyase (3HAD9M10)
   9-methyl-3-hydroxy-decanoyl-ACP -> 9-methyl-trans-dec-2-enoyl-ACP + H2O  (cytosol)
   Genes: g.207237.CDS.1279

52. 9-methyl-trans-dec-2-enoyl-ACPNAD+ oxidoreductase (A-specific) (EAR9M10x)
   9-methyl-trans-dec-2-enoyl-ACP + H+ + NADH -> 9-methyl-decanoyl-ACP + NAD+  (cytosol)
   Genes: g.207237.CDS.398

53. 9-methyl-decanoyl-ACPmalonyl-[acyl-carrier-protein] C-acyltransferase (decarboxylating) (3OAS9M10)
   9-methyl-decanoyl-ACP + H+ + Malonyl-[acyl-carrier protein] -> 11-methyl-3-oxo-dodecanoyl-ACP + acyl carrier protein + CO2  (cytosol)
   Genes: g.207237.CDS.253 and g.207237.CDS.266

54. 11-methyl-3-oxo-dodecanoyl-ACPNADP+ oxidoreductase (3OAR11M12)
   11-methyl-3-oxo-dodecanoyl-ACP + H+ + NADPH <-> 11-methyl-3-hydroxy-dodecanoyl-ACP + NADP+  (cytosol)
   Genes: g.207237.CDS.1056

55. 11-methyl-3-hydroxy-dodecanoyl-ACP hydro-lyase (3HAD11M12)
   11-methyl-3-hydroxy-dodecanoyl-ACP -> 11-methyl-trans-dodec-2-enoyl-ACP + H2O  (cytosol)
   Genes: g.207237.CDS.1279

56. 11-methyl-trans-dodec-2-enoyl-ACPNAD+ oxidoreductase (A-specific) (EAR11M12x)
   11-methyl-trans-dodec-2-enoyl-ACP + H+ + NADH -> 11-methyl-dodecanoyl-ACP + NAD+  (cytosol)
   Genes: g.207237.CDS.398

57. 11-methyl-dodecanoyl-ACPmalonyl-[acyl-carrier-protein] C-acyltransferase (decarboxylating) (3OAS11M12)
   11-methyl-dodecanoyl-ACP + H+ + Malonyl-[acyl-carrier protein] -> 13-methyl-3-oxo-tetra-decanoyl-ACP + acyl carrier protein + CO2  (cytosol)
   Genes: g.207237.CDS.266 and g.207237.CDS.253

58. 13-methyl-3-oxo-tetra-decanoyl-ACPNADP+ oxidoreductase (3OAR13M14)
   13-methyl-3-oxo-tetra-decanoyl-ACP + H+ + NADPH <-> 13-methyl-3-hydroxy-tetra-decanoyl-ACP + NADP+  (cytosol)
   Genes: g.207237.CDS.1056

59. 13-methyl-3-hydroxy-tetra-decanoyl-ACP hydro-lyase (3HAD13M14)
   13-methyl-3-hydroxy-tetra-decanoyl-ACP -> 13-methyl-trans-tetra-dec-2-enoyl-ACP + H2O  (cytosol)
   Genes: g.207237.CDS.1279

60. 13-methyl-trans-tetra-dec-2-enoyl-ACPNAD+ oxidoreductase (A-specific) (EAR13M14x)
   13-methyl-trans-tetra-dec-2-enoyl-ACP + H+ + NADH -> 13-methyl-tetra-decanoyl-ACP + NAD+  (cytosol)
   Genes: g.207237.CDS.398

61. 13-methyl-tetra-decanoyl-ACPmalonyl-[acyl-carrier-protein] C-acyltransferase (decarboxylating) (3OAS13M14)
   13-methyl-tetra-decanoyl-ACP + H+ + Malonyl-[acyl-carrier protein] -> 15-methyl-3-oxo-hexa-decanoyl-ACP + acyl carrier protein + CO2  (cytosol)
   Genes: g.207237.CDS.266 and g.207237.CDS.253

62. 15-methyl-3-oxo-hexa-decanoyl-ACPNADP+ oxidoreductase (3OAR15M16)
   15-methyl-3-oxo-hexa-decanoyl-ACP + H+ + NADPH <-> 15-methyl-3-hydroxy-hexa-decanoyl-ACP + NADP+  (cytosol)
   Genes: g.207237.CDS.1056

63. 15-methyl-3-hydroxy-hexa-decanoyl-ACP hydro-lyase (3HAD15M16)
   15-methyl-3-hydroxy-hexa-decanoyl-ACP -> 15-methyl-trans-hexa-dec-2-enoyl-ACP + H2O  (cytosol)
   Genes: g.207237.CDS.1279

64. 15-methyl-trans-hexa-dec-2-enoyl-ACPNAD+ oxidoreductase (A-specific) (EAR15M16x)
   15-methyl-trans-hexa-dec-2-enoyl-ACP + H+ + NADH -> 15-methyl-hexa-decanoyl-ACP + NAD+  (cytosol)
   Genes: g.207237.CDS.398

65. 4-methyl-3-oxo-hexanoyl-ACPmalonyl-[acyl-carrier-protein] C-acyltransferase (decarboxylating) (3OAS4M3O6)
   2-methylbutanoyl-ACP,2-methylbutyryl-ACP + H+ + Malonyl-[acyl-carrier protein] -> 4-methyl-3-oxo-hexanoyl-ACP + acyl carrier protein + CO2  (cytosol)
   Genes: g.207237.CDS.253 and g.207237.CDS.266

66. 4-methyl-3-oxo-hexanoyl-ACPNADP+ oxidoreductase (3OAR4M6)
   4-methyl-3-oxo-hexanoyl-ACP + H+ + NADPH <-> 4-methyl-3-hydroxy-hexanoyl-ACP + NADP+  (cytosol)
   Genes: g.207237.CDS.1056

67. 4-methyl-3-hydroxy-hexanoyl-ACP hydro-lyase (3HAD4M6)
   4-methyl-3-hydroxy-hexanoyl-ACP -> 4-methyl-trans-hex-2-enoyl-ACP + H2O  (cytosol)
   Genes: g.207237.CDS.1279

68. 4-methyl-trans-hex-2-enoyl-ACPNAD+ oxidoreductase (A-specific) (EAR4M6x)
   4-methyl-trans-hex-2-enoyl-ACP + H+ + NADH -> 4-methyl-hexanoyl-ACP + NAD+  (cytosol)
   Genes: g.207237.CDS.398

69. 4-methyl-hexanoyl-ACPmalonyl-[acyl-carrier-protein] C-acyltransferase (decarboxylating) (3OAS4M6)
   4-methyl-hexanoyl-ACP + H+ + Malonyl-[acyl-carrier protein] -> 6-methyl-3-oxo-octanoyl-ACP + acyl carrier protein + CO2  (cytosol)
   Genes: g.207237.CDS.266 and g.207237.CDS.253

70. 6-methyl-3-oxo-octanoyl-ACPNADP+ oxidoreductase (3OAR6M8)
   6-methyl-3-oxo-octanoyl-ACP + H+ + NADPH <-> 6-methyl-3-hydroxy-octanoyl-ACP + NADP+  (cytosol)
   Genes: g.207237.CDS.1056

71. 6-methyl-3-hydroxy-octanoyl-ACP hydro-lyase (3HAD6M8)
   6-methyl-3-hydroxy-octanoyl-ACP -> 6-methyl-trans-oct-2-enoyl-ACP + H2O  (cytosol)
   Genes: g.207237.CDS.1279

72. 6-methyl-trans-oct-2-enoyl-ACPNAD+ oxidoreductase (A-specific) (EAR6M8x)
   6-methyl-trans-oct-2-enoyl-ACP + H+ + NADH -> 6-methyl-octanoyl-ACP + NAD+  (cytosol)
   Genes: g.207237.CDS.398

73. 6-methyl-octanoyl-ACPmalonyl-[acyl-carrier-protein] C-acyltransferase (decarboxylating) (3OAS6M8)
   6-methyl-octanoyl-ACP + H+ + Malonyl-[acyl-carrier protein] -> 8-methyl-3-oxo-decanoyl-ACP + acyl carrier protein + CO2  (cytosol)
   Genes: g.207237.CDS.266 and g.207237.CDS.253

74. 8-methyl-3-oxo-decanoyl-ACPNADP+ oxidoreductase (3OAR8M10)
   8-methyl-3-oxo-decanoyl-ACP + H+ + NADPH <-> 8-methyl-3-hydroxy-decanoyl-ACP + NADP+  (cytosol)
   Genes: g.207237.CDS.1056

75. 8-methyl-3-hydroxy-decanoyl-ACP hydro-lyase (3HAD8M10)
   8-methyl-3-hydroxy-decanoyl-ACP -> 8-methyl-trans-dec-2-enoyl-ACP + H2O  (cytosol)
   Genes: g.207237.CDS.1279

76. 8-methyl-trans-dec-2-enoyl-ACPNAD+ oxidoreductase (A-specific) (EAR8M10x)
   8-methyl-trans-dec-2-enoyl-ACP + H+ + NADH -> 8-methyl-decanoyl-ACP + NAD+  (cytosol)
   Genes: g.207237.CDS.398

77. 8-methyl-decanoyl-ACPmalonyl-[acyl-carrier-protein] C-acyltransferase (decarboxylating) (3OAS8M10)
   8-methyl-decanoyl-ACP + H+ + Malonyl-[acyl-carrier protein] -> 10-methyl-3-oxo-dodecanoyl-ACP + acyl carrier protein + CO2  (cytosol)
   Genes: g.207237.CDS.253 and g.207237.CDS.266

78. 10-methyl-3-oxo-dodecanoyl-ACPNADP+ oxidoreductase (3OAR10M12)
   10-methyl-3-oxo-dodecanoyl-ACP + H+ + NADPH <-> 10-methyl-3-hydroxy-dodecanoyl-ACP + NADP+  (cytosol)
   Genes: g.207237.CDS.1056

79. 10-methyl-3-hydroxy-dodecanoyl-ACP hydro-lyase (3HAD10M12)
   10-methyl-3-hydroxy-dodecanoyl-ACP -> 10-methyl-trans-dodec-2-enoyl-ACP + H2O  (cytosol)
   Genes: g.207237.CDS.1279

80. 10-methyl-trans-dodec-2-enoyl-ACPNAD+ oxidoreductase (A-specific) (EAR10M12x)
   10-methyl-trans-dodec-2-enoyl-ACP + H+ + NADH -> 10-methyl-dodecanoyl-ACP + NAD+  (cytosol)
   Genes: g.207237.CDS.398

81. 10-methyl-dodecanoyl-ACPmalonyl-[acyl-carrier-protein] C-acyltransferase (decarboxylating) (3OAS10M12)
   10-methyl-dodecanoyl-ACP + H+ + Malonyl-[acyl-carrier protein] -> 12-methyl-3-oxo-tetra-decanoyl-ACP + acyl carrier protein + CO2  (cytosol)
   Genes: g.207237.CDS.253 and g.207237.CDS.266

82. 12-methyl-3-oxo-tetra-decanoyl-ACPNADP+ oxidoreductase (3OAR12M14)
   12-methyl-3-oxo-tetra-decanoyl-ACP + H+ + NADPH <-> 12-methyl-3-hydroxy-tetra-decanoyl-ACP + NADP+  (cytosol)
   Genes: g.207237.CDS.1056

83. 12-methyl-3-hydroxy-tetra-decanoyl-ACP hydro-lyase (3HAD12M14)
   12-methyl-3-hydroxy-tetra-decanoyl-ACP -> 12-methyl-trans-tetra-dec-2-enoyl-ACP + H2O  (cytosol)
   Genes: g.207237.CDS.1279

84. 12-methyl-trans-tetra-dec-2-enoyl-ACPNAD+ oxidoreductase (A-specific) (EAR12M14x)
   12-methyl-trans-tetra-dec-2-enoyl-ACP + H+ + NADH -> 12-methyl-tetra-decanoyl-ACP + NAD+  (cytosol)
   Genes: g.207237.CDS.398

85. 12-methyl-tetra-decanoyl-ACPmalonyl-[acyl-carrier-protein] C-acyltransferase (decarboxylating) (3OAS12M14)
   12-methyl-tetra-decanoyl-ACP + H+ + Malonyl-[acyl-carrier protein] -> 14-methyl-3-oxo-hexa-decanoyl-ACP + acyl carrier protein + CO2  (cytosol)
   Genes: g.207237.CDS.266 and g.207237.CDS.253

86. 14-methyl-3-oxo-hexa-decanoyl-ACPNADP+ oxidoreductase (3OAR14M16)
   14-methyl-3-oxo-hexa-decanoyl-ACP + H+ + NADPH <-> 14-methyl-3-hydroxy-hexa-decanoyl-ACP + NADP+  (cytosol)
   Genes: g.207237.CDS.1056

87. 14-methyl-3-hydroxy-hexa-decanoyl-ACP hydro-lyase (3HAD14M16)
   14-methyl-3-hydroxy-hexa-decanoyl-ACP -> 14-methyl-trans-hexa-dec-2-enoyl-ACP + H2O  (cytosol)
   Genes: g.207237.CDS.1279

88. 14-methyl-trans-hexa-dec-2-enoyl-ACPNAD+ oxidoreductase (A-specific) (EAR14M16x)
   14-methyl-trans-hexa-dec-2-enoyl-ACP + H+ + NADH -> 14-methyl-hexa-decanoyl-ACP + NAD+  (cytosol)
   Genes: g.207237.CDS.398

89. enoyl-[acyl-carrier-protein] reductase (NADH) (n-C12:1) (EAR121x), EC 1.3.1.9
   H+ + NADH + trans-3-cis-5-dodecenoyl-[acyl-carrier protein] -> cis-dodec-5-enoyl-[acyl-carrier protein] (n-C12:1) + NAD+  (cytosol)

90. enoyl-[acyl-carrier-protein] reductase (NADH) (n-C14:1) (EAR141x), EC 1.3.1.9
   H+ + NADH + trans-3-cis-7-myristoleoyl-[acyl-carrier protein] -> NAD+ + cis-tetradec-7-enoyl-[acyl-carrier protein] (n-C14:1)  (cytosol)

91. enoyl-[acyl-carrier-protein] reductase (NADH) (n-C16:1) (EAR161x), EC 1.3.1.9
   H+ + NADH + trans-3-cis-9-palmitoleoyl-[acyl-carrier protein] -> cis-hexadec-9-enoyl-[acyl-carrier protein] (n-C16:1) + NAD+  (cytosol)

92. enoyl-[acyl-carrier-protein] reductase (NADH) (n-C18:1) (EAR181x), EC 1.3.1.9
   H+ + NADH + trans-3-cis-11-vacceoyl-[acyl-carrier protein] -> NAD+ + cis-octadec-11-enoyl-[acyl-carrier protein] (n-C18:1)  (cytosol)

93. fatty-acid--CoA ligase (tetradecanoate) (FACOAL140)
   ATP + CoA + tetradecanoate (n-C14:0) <-> AMP + Diphosphate + Tetradecanoyl-CoA (n-C14:0CoA)  (cytosol)
   Genes: g.207237.CDS.1021 or g.207237.CDS.1848

94. fatty-acid--CoA ligase (hexadecanoate) (FACOAL160), EC 6.2.1.3
   ATP + CoA + Hexadecanoate (n-C16:0) <-> AMP + Palmitoyl-CoA (n-C16:0CoA) + Diphosphate  (cytosol)
   Genes: g.207237.CDS.1021 or g.207237.CDS.1848

95. Fatty-Acid- Coenzyme A Ligase (Hexadecenoate) (FACOAL161)
   ATP + CoA + Hexadecenoate (n-C16:1) <-> AMP + Hexadecenoyl-CoA (n-C16:1CoA) + Diphosphate  (cytosol)
   Genes: g.207237.CDS.1021 or g.207237.CDS.1848

96. fatty-acid--CoA ligase (octadecanoate) (FACOAL180), EC 6.2.1.3
   ATP + CoA + octadecanoate (n-C18:0) <-> AMP + Diphosphate + Stearoyl-CoA (n-C18:0CoA)  (cytosol)
   Genes: g.207237.CDS.1021 or g.207237.CDS.1848

97. fatty-acid--CoA ligase (octadecenoate) (FACOAL181)
   ATP + CoA + octadecenoate (n-C18:1) <-> AMP + Octadecenoyl-CoA (n-C18:1CoA) + Diphosphate  (cytosol)
   Genes: g.207237.CDS.1848 or g.207237.CDS.1021

98. fatty-acid--CoA ligase (ANTEISO15) (FACOALAI15)
   ATP + CoA + Fatty acid (Anteiso-C15:0) <-> fa4coa,Anteiso-C15:0 CoA Anteisopentadecanoyl-CoA + AMP + Diphosphate  (cytosol)
   Genes: g.207237.CDS.1021 or g.207237.CDS.1848

99. fatty-acid--CoA ligase (ANTEISO17) (FACOALAI17)
   ATP + CoA + Fatty acid (Anteiso-C17:0) <-> fa12coa,Anteiso-C17:0 CoA Anteisoheptadecanoyl-CoA + AMP + Diphosphate  (cytosol)
   Genes: g.207237.CDS.1021 or g.207237.CDS.1848

100. fatty-acid--CoA ligase (ISO14) (FACOALI14)
   ATP + CoA + Fatty acid (Iso-C14:0) <-> AMP + fa1coa,Iso-C14:0 CoA Isotetradecanoyl-CoA + Diphosphate  (cytosol)
   Genes: g.207237.CDS.1021 or g.207237.CDS.1848

101. fatty-acid--CoA ligase (ISO15) (FACOALI15)
   ATP + CoA + Fatty acid (Iso-C15:0) <-> AMP + fa3coa,Iso-C15:0 CoA Isopentadecanoyl-CoA + Diphosphate  (cytosol)
   Genes: g.207237.CDS.1021 or g.207237.CDS.1848

102. fatty-acid--CoA ligase (ISO16) (FACOALI16)
   ATP + CoA + Fatty acid (iso-C16:0) <-> AMP + fa6coa,Iso-C16:0 CoA Isohexadecanoyl-CoA + Diphosphate  (cytosol)
   Genes: g.207237.CDS.1021 or g.207237.CDS.1848

103. fatty-acid--CoA ligase (ISO17) (FACOALI17)
   ATP + CoA + Fatty acid (Iso-C17:0) <-> AMP + fa11coa, Iso-C17:0 CoA Isoheptadecanoyl-CoA + Diphosphate  (cytosol)
   Genes: g.207237.CDS.1021 or g.207237.CDS.1848

104. beta-ketoacyl-ACP synthase (KAS14), EC 2.3.1.-, 2.3.1.179, 2.3.1.180
   Acetyl-ACP + H+ + Malonyl-[acyl-carrier protein] -> acyl carrier protein + Acetoacetyl-ACP + CO2  (cytosol)
   Genes: g.207237.CDS.266 and g.207237.CDS.253

105. 3-oxoacyl-[acyl-carrier-protein] reductase (n-C4:0) (3OAR40), EC 1.1.1.100
   Acetoacetyl-ACP + H+ + NADPH <-> (3R)-3-Hydroxyacyl-[acyl-carrier protein] + NADP+  (cytosol)
   Genes: g.207237.CDS.1056

106. 3-hydroxyacyl-[acyl-carrier-protein] dehydratase (n-C4:0) (3HAD40), EC 4.2.1.58
   (3R)-3-Hydroxyacyl-[acyl-carrier protein] -> But-2-enoyl-[acyl-carrier protein] + H2O  (cytosol)
   Genes: g.207237.CDS.1279

107. enoyl-[acyl-carrier-protein] reductase (NADH) (n-C4:0) (EAR40x), EC 2.3.1.-
   But-2-enoyl-[acyl-carrier protein] + H+ + NADH -> Butyryl-ACP (n-C4:0ACP) + NAD+  (cytosol)
   Genes: g.207237.CDS.398

108. 3-oxoacyl-[acyl-carrier-protein] synthase (n-C6:0) (3OAS60), EC 2.3.1.86
   Butyryl-ACP (n-C4:0ACP) + H+ + Malonyl-[acyl-carrier protein] -> 3-Oxohexanoyl-[acyl-carrier protein] + acyl carrier protein + CO2  (cytosol)
   Genes: g.207237.CDS.266 and g.207237.CDS.253

109. 3-oxoacyl-[acyl-carrier-protein] reductase (n-C6:0) (3OAR60), EC 1.1.1.100, 2.3.1.-, 2.3.1.85
   3-Oxohexanoyl-[acyl-carrier protein] + H+ + NADPH <-> (R)-3-Hydroxyhexanoyl-[acyl-carrier protein] + NADP+  (cytosol)
   Genes: g.207237.CDS.1056

110. 3-hydroxyacyl-[acyl-carrier-protein] dehydratase (n-C6:0) (3HAD60), EC 2.3.1.-, 2.3.1.85, 2.3.1.86
   (R)-3-Hydroxyhexanoyl-[acyl-carrier protein] -> H2O + trans-Hex-2-enoyl-[acyl-carrier protein]  (cytosol)
   Genes: g.207237.CDS.1279

111. enoyl-[acyl-carrier-protein] reductase (NADH) (n-C6:0) (EAR60x), EC 2.3.1.-
   H+ + NADH + trans-Hex-2-enoyl-[acyl-carrier protein] -> Hexanoyl-ACP (n-C6:0ACP) + NAD+  (cytosol)
   Genes: g.207237.CDS.398

112. 3-oxoacyl-[acyl-carrier-protein] synthase (n-C8:0) (3OAS80), EC 2.3.1.86
   H+ + Hexanoyl-ACP (n-C6:0ACP) + Malonyl-[acyl-carrier protein] -> 3-Oxooctanoyl-[acyl-carrier protein] + acyl carrier protein + CO2  (cytosol)
   Genes: g.207237.CDS.266 and g.207237.CDS.253

113. 3-oxoacyl-[acyl-carrier-protein] reductase (n-C8:0) (3OAR80), EC 1.1.1.100, 2.3.1.-, 2.3.1.85
   3-Oxooctanoyl-[acyl-carrier protein] + H+ + NADPH <-> (R)-3-Hydroxyoctanoyl-[acyl-carrier protein] + NADP+  (cytosol)
   Genes: g.207237.CDS.1056

114. 3-hydroxyacyl-[acyl-carrier-protein] dehydratase (n-C8:0) (3HAD80), EC 2.3.1.-, 2.3.1.85, 2.3.1.86
   (R)-3-Hydroxyoctanoyl-[acyl-carrier protein] -> H2O + trans-Oct-2-enoyl-[acyl-carrier protein]  (cytosol)
   Genes: g.207237.CDS.1279

115. enoyl-[acyl-carrier-protein] reductase (NADH) (n-C8:0) (EAR80x), EC 2.3.1.-
   H+ + NADH + trans-Oct-2-enoyl-[acyl-carrier protein] -> NAD+ + Octanoyl-ACP (n-C8:0ACP)  (cytosol)
   Genes: g.207237.CDS.398

116. 3-oxoacyl-[acyl-carrier-protein] synthase (n-C10:0) (3OAS100), EC 2.3.1.86
   H+ + Malonyl-[acyl-carrier protein] + Octanoyl-ACP (n-C8:0ACP) -> 3-Oxodecanoyl-[acyl-carrier protein] + acyl carrier protein + CO2  (cytosol)
   Genes: g.207237.CDS.253 and g.207237.CDS.266

117. 3-oxoacyl-[acyl-carrier-protein] reductase (n-C10:0) (3OAR100), EC 1.1.1.100, 2.3.1.-, 2.3.1.85
   3-Oxodecanoyl-[acyl-carrier protein] + H+ + NADPH <-> (R)-3-Hydroxydecanoyl-[acyl-carrier protein] + NADP+  (cytosol)
   Genes: g.207237.CDS.1056

118. 3-hydroxyacyl-[acyl-carrier-protein] dehydratase (n-C10:0) (3HAD100), EC 2.3.1.-, 2.3.1.85, 2.3.1.86
   (R)-3-Hydroxydecanoyl-[acyl-carrier protein] -> H2O + trans-Dec-2-enoyl-[acyl-carrier protein]  (cytosol)
   Genes: g.207237.CDS.1279

119. enoyl-[acyl-carrier-protein] reductase (NADH) (n-C10:0) (EAR100x), EC 2.3.1.-
   H+ + NADH + trans-Dec-2-enoyl-[acyl-carrier protein] -> Decanoyl-ACP (n-C10:0ACP) + NAD+  (cytosol)
   Genes: g.207237.CDS.398

120. 3-oxoacyl-[acyl-carrier-protein] synthase (n-C12:0) (3OAS120), EC 2.3.1.86
   Decanoyl-ACP (n-C10:0ACP) + H+ + Malonyl-[acyl-carrier protein] -> 3-Oxododecanoyl-[acyl-carrier protein] + acyl carrier protein + CO2  (cytosol)
   Genes: g.207237.CDS.253 and g.207237.CDS.266

121. 3-oxoacyl-[acyl-carrier-protein] reductase (n-C12:0) (3OAR120), EC 1.1.1.100, 2.3.1.-, 2.3.1.85
   3-Oxododecanoyl-[acyl-carrier protein] + H+ + NADPH <-> (R)-3-Hydroxydodecanoyl-[acyl-carrier protein] + NADP+  (cytosol)
   Genes: g.207237.CDS.1056

122. 3-hydroxyacyl-[acyl-carrier-protein] dehydratase (n-C12:0) (3HAD120), EC 2.3.1.-, 2.3.1.85, 2.3.1.86
   (R)-3-Hydroxydodecanoyl-[acyl-carrier protein] -> H2O + trans-Dodec-2-enoyl-[acyl-carrier protein]  (cytosol)
   Genes: g.207237.CDS.1279

123. enoyl-[acyl-carrier-protein] reductase (NADH) (n-C12:0) (EAR120x), EC 2.3.1.-
   H+ + NADH + trans-Dodec-2-enoyl-[acyl-carrier protein] -> Dodecanoyl-ACP (n-C12:0ACP) + NAD+  (cytosol)
   Genes: g.207237.CDS.398